One subsystem of AGORA2 Escherichia coli DEC2B, a genome-scale metabolic model of Escherichia coli DEC2B, version 2.01: 1140 reactions (part 5 of 6).

reaction | equation | compartment | EC | gene rule | PMID
Menaquinone 7 secretion, periplasmatic | Menaquinone 7 [cytosol] → Menaquinone 7 [periplasm] | several | - | - | -
Menaquinone 7 diffusion extracellular to periplasm | Menaquinone 7 [extracellular space] ⇌ Menaquinone 7 [periplasm] | several | - | - | -
Morphine 3-Glucuronide diffusion extracellular to periplasm | Morphine 3-Glucuronide [extracellular space] ⇌ Morphine 3-Glucuronide [periplasm] | several | - | - | -
Glucuronate transport in via proton symport Morphine 3-Glucuronide, periplasmatic | H+ [periplasm] + Morphine 3-Glucuronide [periplasm] → H+ [cytosol] + Morphine 3-Glucuronide [cytosol] | several | - | - | -
Morphine 6-Glucuronide diffusion extracellular to periplasm | Morphine 6-Glucuronide [extracellular space] ⇌ Morphine 6-Glucuronide [periplasm] | several | - | - | -
Glucuronate transport in via proton symport Morphine 6-Glucuronide, periplasmatic | H+ [periplasm] + Morphine 6-Glucuronide [periplasm] → H+ [cytosol] + Morphine 6-Glucuronide [cytosol] | several | - | - | -
beta-glucuronidase reaction product export Morphine, periplasmatic | Morphine [cytosol] → Morphine [periplasm] | several | - | - | -
Morphine diffusion extracellular to periplasm | Morphine [extracellular space] ⇌ Morphine [periplasm] | several | - | - | -
methanesulfonate diffusion extracellular to periplasm | methanesulfonate [extracellular space] ⇌ methanesulfonate [periplasm] | several | - | - | -
methanesulfonate transport via ABC system (periplasm), periplasmatic | ATP [cytosol] + H2O [cytosol] + methanesulfonate [periplasm] → ADP [cytosol] + H+ [cytosol] + methanesulfonate [cytosol] + phosphate [cytosol] | several | - | - | -
Transport of Thf, Extracellular , periplasmatic | 5-Methyltetrahydrofolate [cytosol] → 5-Methyltetrahydrofolate [periplasm] | several | - | - | -
Metronidazole Beta-D-Glucuronide diffusion extracellular to periplasm | Metronidazole Beta-D-Glucuronide [extracellular space] ⇌ Metronidazole Beta-D-Glucuronide [periplasm] | several | - | - | -
Glucuronate transport in via proton symport Metronidazole Beta-D-Glucuronide, periplasmatic | H+ [periplasm] + Metronidazole Beta-D-Glucuronide [periplasm] → H+ [cytosol] + Metronidazole Beta-D-Glucuronide [cytosol] | several | - | - | -
beta-glucuronidase reaction product export Metronidazole, periplasmatic | Metronidazole [cytosol] → Metronidazole [periplasm] | several | - | - | -
Metronidazole diffusion extracellular to periplasm | Metronidazole [extracellular space] ⇌ Metronidazole [periplasm] | several | - | - | -
Sodium diffusion extracellular to periplasm | Sodium [extracellular space] ⇌ Sodium [periplasm] | several | - | - | -
Nicotinic acid transport by proton symport reversible, periplasmatic | H+ [cytosol] + Nicotinate [cytosol] ⇌ H+ [periplasm] + Nicotinate [periplasm] | several | - | - | -
Nicotinate diffusion extracellular to periplasm | Nicotinate [extracellular space] ⇌ Nicotinate [periplasm] | several | - | - | -
Sodium Proton Antiporter (H:Na Is 1:1), periplasmatic | H+ [periplasm] + Sodium [cytosol] ⇌ H+ [cytosol] + Sodium [periplasm] | several | - | - | -
Nicotinamide transport by proton symport reversible, periplasmatic | H+ [cytosol] + Nicotinamide [cytosol] ⇌ H+ [periplasm] + Nicotinamide [periplasm] | several | - | - | -
Nicotinamide diffusion extracellular to periplasm | Nicotinamide [extracellular space] ⇌ Nicotinamide [periplasm] | several | - | - | -
Transport of Ammonium ion, periplasmatic | Ammonium [periplasm] ⇌ Ammonium [cytosol] | several | - | - | -
Ammonium diffusion extracellular to periplasm | Ammonium [extracellular space] ⇌ Ammonium [periplasm] | several | - | - | -
NMN diffusion extracellular to periplasm | NMN [extracellular space] ⇌ NMN [periplasm] | several | - | - | -
NMN permease, periplasmatic | NMN [periplasm] → NMN [cytosol] | several | - | - | -
Nitrite diffusion extracellular to periplasm | Nitrite [extracellular space] ⇌ Nitrite [periplasm] | several | - | - | -
nitrite transport in via proton symport, reversible, periplasmatic | H+ [periplasm] + Nitrite [periplasm] ⇌ H+ [cytosol] + Nitrite [cytosol] | several | - | - | -
nitrate transport in via nitrite antiport, periplasmatic | Nitrite [cytosol] + Nitrate [periplasm] → Nitrite [periplasm] + Nitrate [cytosol] | several | - | - | -
Nitrate diffusion extracellular to periplasm | Nitrate [extracellular space] ⇌ Nitrate [periplasm] | several | - | - | -
nitrate transport via ABC system, periplasmatic | ATP [cytosol] + H2O [cytosol] + Nitrate [periplasm] → ADP [cytosol] + H+ [cytosol] + Nitrate [cytosol] + phosphate [cytosol] | several | 3.6.3.26 | - | -
nitrate transport in via proton symport, periplasmatic | H+ [periplasm] + Nitrate [periplasm] → H+ [cytosol] + Nitrate [cytosol] | several | - | - | -
Nisoldipine (M5) Glucuronide diffusion extracellular to periplasm | Nisoldipine (M5) Glucuronide [extracellular space] ⇌ Nisoldipine (M5) Glucuronide [periplasm] | several | - | - | -
Glucuronate transport in via proton symport Nisoldipine (M5) Glucuronide, periplasmatic | H+ [periplasm] + Nisoldipine (M5) Glucuronide [periplasm] → H+ [cytosol] + Nisoldipine (M5) Glucuronide [cytosol] | several | - | - | -
beta-glucuronidase reaction product export Nisoldipine (M5), periplasmatic | Nisoldipine (M5) [cytosol] → Nisoldipine (M5) [periplasm] | several | - | - | -
Nisoldipine (M5) diffusion extracellular to periplasm | Nisoldipine (M5) [extracellular space] ⇌ Nisoldipine (M5) [periplasm] | several | - | - | -
Norverapamil Glucuronide diffusion extracellular to periplasm | Norverapamil Glucuronide [extracellular space] ⇌ Norverapamil Glucuronide [periplasm] | several | - | - | -
Glucuronate transport in via proton symport Norverapamil Glucuronide, periplasmatic | H+ [periplasm] + Norverapamil Glucuronide [periplasm] → H+ [cytosol] + Norverapamil Glucuronide [cytosol] | several | - | - | -
Norverapamil diffusion extracellular to periplasm | Norverapamil [extracellular space] ⇌ Norverapamil [periplasm] | several | - | - | -
N-Hydroxylated Phenacetin Glucuronide diffusion extracellular to periplasm | N-Hydroxylated Phenacetin Glucuronide [extracellular space] ⇌ N-Hydroxylated Phenacetin Glucuronide [periplasm] | several | - | - | -
Glucuronate transport in via proton symport N-Hydroxylated Phenacetin Glucuronide, periplasmatic | N-Hydroxylated Phenacetin Glucuronide [periplasm] + H+ [periplasm] → N-Hydroxylated Phenacetin Glucuronide [cytosol] + H+ [cytosol] | several | - | - | -
beta-glucuronidase reaction product export N-Hydroxylated Phenacetin, periplasmatic | N-Hydroxylated Phenacetin [cytosol] → N-Hydroxylated Phenacetin [periplasm] | several | - | - | -
N-Hydroxylated Phenacetin diffusion extracellular to periplasm | N-Hydroxylated Phenacetin [extracellular space] ⇌ N-Hydroxylated Phenacetin [periplasm] | several | - | - | -
O2 transport in via diffusion, periplasmatic | O2 [periplasm] → O2 [cytosol] | several | - | - | -
O2 diffusion extracellular to periplasm | O2 [extracellular space] ⇌ O2 [periplasm] | several | - | - | -
octadecanoate (n-C18:0) diffusion extracellular to periplasm | octadecanoate (n-C18:0) [extracellular space] ⇌ octadecanoate (n-C18:0) [periplasm] | several | - | - | -
Octadecanoate transport via proton symport, periplasmatic | H+ [periplasm] + octadecanoate (n-C18:0) [periplasm] → H+ [cytosol] + octadecanoate (n-C18:0) [cytosol] | several | - | - | -
O-Desmethylepigalantamine Glucuronide diffusion extracellular to periplasm | O-Desmethylepigalantamine Glucuronide [extracellular space] ⇌ O-Desmethylepigalantamine Glucuronide [periplasm] | several | - | - | -
Glucuronate transport in via proton symport O-Desmethylepigalantamine Glucuronide, periplasmatic | H+ [periplasm] + O-Desmethylepigalantamine Glucuronide [periplasm] → H+ [cytosol] + O-Desmethylepigalantamine Glucuronide [cytosol] | several | - | - | -
beta-glucuronidase reaction product export O-Desmethylepigalantamine, periplasmatic | O-Desmethylepigalantamine [cytosol] → O-Desmethylepigalantamine [periplasm] | several | - | - | -
O-Desmethylepigalantamine diffusion extracellular to periplasm | O-Desmethylepigalantamine [extracellular space] ⇌ O-Desmethylepigalantamine [periplasm] | several | - | - | -
O-Desmethylgalantamine Glucuronide diffusion extracellular to periplasm | O-Desmethylgalantamine Glucuronide [extracellular space] ⇌ O-Desmethylgalantamine Glucuronide [periplasm] | several | - | - | -
Glucuronate transport in via proton symport O-Desmethylgalantamine Glucuronide, periplasmatic | H+ [periplasm] + O-Desmethylgalantamine Glucuronide [periplasm] → H+ [cytosol] + O-Desmethylgalantamine Glucuronide [cytosol] | several | - | - | -
beta-glucuronidase reaction product export O-Desmethylgalantamine, periplasmatic | O-Desmethylgalantamine [cytosol] → O-Desmethylgalantamine [periplasm] | several | - | - | -
O-Desmethylgalantamine diffusion extracellular to periplasm | O-Desmethylgalantamine [extracellular space] ⇌ O-Desmethylgalantamine [periplasm] | several | - | - | -
Etravarine Monohydroxylated Glucuronide (M7) diffusion extracellular to periplasm | Etravarine Monohydroxylated Glucuronide (M7) [extracellular space] ⇌ Etravarine Monohydroxylated Glucuronide (M7) [periplasm] | several | - | - | -
Glucuronate transport in via proton symport Etravarine Monohydroxylated Glucuronide (M7), periplasmatic | H+ [periplasm] + Etravarine Monohydroxylated Glucuronide (M7) [periplasm] → H+ [cytosol] + Etravarine Monohydroxylated Glucuronide (M7) [cytosol] | several | - | - | -
beta-glucuronidase reaction product export Etravarine Monohydroxylated (M1  M2  M3), periplasmatic | Etravarine Monohydroxylated (M1, M2, M3) [cytosol] → Etravarine Monohydroxylated (M1, M2, M3) [periplasm] | several | - | - | -
Etravarine Monohydroxylated (M1, M2, M3) diffusion extracellular to periplasm | Etravarine Monohydroxylated (M1, M2, M3) [extracellular space] ⇌ Etravarine Monohydroxylated (M1, M2, M3) [periplasm] | several | - | - | -
Phenobarbital O-Glucuronide diffusion extracellular to periplasm | Phenobarbital O-Glucuronide [extracellular space] ⇌ Phenobarbital O-Glucuronide [periplasm] | several | - | - | -
Glucuronate transport in via proton symport Phenobarbital O-Glucuronide, periplasmatic | H+ [periplasm] + Phenobarbital O-Glucuronide [periplasm] → H+ [cytosol] + Phenobarbital O-Glucuronide [cytosol] | several | - | - | -
beta-glucuronidase reaction product export P-Hydroxyphenobarbital, periplasmatic | P-Hydroxyphenobarbital [cytosol] → P-Hydroxyphenobarbital [periplasm] | several | - | - | -
P-Hydroxyphenobarbital diffusion extracellular to periplasm | P-Hydroxyphenobarbital [extracellular space] ⇌ P-Hydroxyphenobarbital [periplasm] | several | - | - | -
Oxalate secretion by diffusion, periplasmatic | oxalate(2-) [cytosol] → oxalate(2-) [periplasm] | several | - | - | -
oxalate(2-) diffusion extracellular to periplasm | oxalate(2-) [extracellular space] ⇌ oxalate(2-) [periplasm] | several | - | - | -
phenylacetate diffusion extracellular to periplasm | phenylacetate [extracellular space] ⇌ phenylacetate [periplasm] | several | - | - | -
phenylacetate transport in via proton symporter, periplasmatic | H+ [periplasm] + phenylacetate [periplasm] ⇌ H+ [cytosol] + phenylacetate [cytosol] | several | - | - | -
Lead diffusion extracellular to periplasm | Lead [extracellular space] ⇌ Lead [periplasm] | several | - | - | -
Lead (Pb+2) ABC transporter, periplasmatic | ATP [cytosol] + H2O [cytosol] + Lead [cytosol] → ADP [cytosol] + H+ [cytosol] + Lead [periplasm] + phosphate [cytosol] | several | - | - | -
p-Cresol diffusion extracellular to periplasm | p-Cresol [extracellular space] ⇌ p-Cresol [periplasm] | several | - | - | -
p-cresol transport via proton symport, periplasmatic | H+ [periplasm] + p-Cresol [periplasm] ⇌ H+ [cytosol] + p-Cresol [cytosol] | several | - | - | -
Protoheme diffusion extracellular to periplasm | Protoheme [extracellular space] ⇌ Protoheme [periplasm] | several | - | - | -
Heme transport via ABC system, periplasmatic | ATP [cytosol] + H2O [cytosol] + Protoheme [periplasm] → ADP [cytosol] + H+ [cytosol] + Protoheme [cytosol] + phosphate [cytosol] | several | - | - | -
L-phenylalanine diffusion extracellular to periplasm | L-phenylalanine [extracellular space] ⇌ L-phenylalanine [periplasm] | several | - | - | -
L-phenylalanine transport via proton symport, periplasmatic | H+ [periplasm] + L-phenylalanine [periplasm] → H+ [cytosol] + L-phenylalanine [cytosol] | several | - | - | -
Transport of L-Phenylalanine  via Diffusion, periplasmatic | L-phenylalanine [periplasm] ⇌ L-phenylalanine [cytosol] | several | - | - | -
3-(3-Hydroxyphenyl)Propionate Glucuronide diffusion extracellular to periplasm | 3-(3-Hydroxyphenyl)Propionate Glucuronide [extracellular space] ⇌ 3-(3-Hydroxyphenyl)Propionate Glucuronide [periplasm] | several | - | - | -
Glucuronate transport in via proton symport 3-(3-Hydroxyphenyl)Propionate Glucuronide, periplasmatic | H+ [periplasm] + 3-(3-Hydroxyphenyl)Propionate Glucuronide [periplasm] → H+ [cytosol] + 3-(3-Hydroxyphenyl)Propionate Glucuronide [cytosol] | several | - | - | -
beta-glucuronidase reaction product export 3-(3-hydroxyphenyl)propionate, periplasmatic | p-hydroxyphenylpropionic acid [cytosol] → p-hydroxyphenylpropionic acid [periplasm] | several | - | - | -
p-hydroxyphenylpropionic acid diffusion extracellular to periplasm | p-hydroxyphenylpropionic acid [extracellular space] ⇌ p-hydroxyphenylpropionic acid [periplasm] | several | - | - | -
Phenacetin Glucuronide diffusion extracellular to periplasm | Phenacetin Glucuronide [extracellular space] ⇌ Phenacetin Glucuronide [periplasm] | several | - | - | -
Glucuronate transport in via proton symport Phenacetin Glucuronide, periplasmatic | H+ [periplasm] + Phenacetin Glucuronide [periplasm] → H+ [cytosol] + Phenacetin Glucuronide [cytosol] | several | - | - | -
Pimelate diffusion extracellular to periplasm | Pimelate [extracellular space] ⇌ Pimelate [periplasm] | several | - | - | -
pimelate transport via diffusion, reversible, periplasmatic | Pimelate [periplasm] ⇌ Pimelate [cytosol] | several | - | - | -
phosphate transport via ABC system, periplasmatic | ATP [cytosol] + H2O [cytosol] + phosphate [periplasm] → ADP [cytosol] + H+ [cytosol] + 2 phosphate [cytosol] | several | - | - | -
PIt6b irreversible, periplasmatic | H+ [periplasm] + phosphate [periplasm] → H+ [cytosol] + phosphate [cytosol] | several | - | - | -
PIt7ir, periplasmatic | 3 Sodium [periplasm] + phosphate [periplasm] → 3 Sodium [cytosol] + phosphate [cytosol] | several | - | - | -
hydrogenphosphate diffusion extracellular to periplasm | phosphate [extracellular space] ⇌ phosphate [periplasm] | several | - | - | -
(R)-Pantothenate diffusion extracellular to periplasm | (R)-Pantothenate [extracellular space] ⇌ (R)-Pantothenate [periplasm] | several | - | - | -
Pantothenate sodium symporter, periplasmatic | Sodium [periplasm] + (R)-Pantothenate [periplasm] → Sodium [cytosol] + (R)-Pantothenate [cytosol] | several | - | - | -
Propionate transport via proton symport reversible, periplasmatic | H+ [cytosol] + Propionate [cytosol] ⇌ H+ [periplasm] + Propionate [periplasm] | several | - | - | -
propionate diffusion extracellular to periplasm | Propionate [extracellular space] ⇌ Propionate [periplasm] | several | - | - | -
Diphosphate exporter, periplasmatic | Diphosphate [cytosol] → Diphosphate [periplasm] | several | - | - | -
Diphosphate diffusion extracellular to periplasm | Diphosphate [extracellular space] ⇌ Diphosphate [periplasm] | several | - | - | -
Phenylpropanoate diffusion extracellular to periplasm | Phenylpropanoate [extracellular space] ⇌ Phenylpropanoate [periplasm] | several | - | - | -
3-phenylpropionate transport via proton symport, reversible, periplasmatic | H+ [periplasm] + Phenylpropanoate [periplasm] ⇌ H+ [cytosol] + Phenylpropanoate [cytosol] | several | - | - | -
Probenecid Acyl Beta-D-Glucuronide diffusion extracellular to periplasm | Probenecid Acyl Beta-D-Glucuronide [extracellular space] ⇌ Probenecid Acyl Beta-D-Glucuronide [periplasm] | several | - | - | -
Glucuronate transport in via proton symport Probenecid Acyl Beta-D-Glucuronide, periplasmatic | H+ [periplasm] + Probenecid Acyl Beta-D-Glucuronide [periplasm] → H+ [cytosol] + Probenecid Acyl Beta-D-Glucuronide [cytosol] | several | - | - | -
beta-glucuronidase reaction product export Probenecid, periplasmatic | Probenecid [cytosol] → Probenecid [periplasm] | several | - | - | -
Probenecid diffusion extracellular to periplasm | Probenecid [extracellular space] ⇌ Probenecid [periplasm] | several | - | - | -
Prontosil Glucuronide diffusion extracellular to periplasm | Prontosil Glucuronide [extracellular space] ⇌ Prontosil Glucuronide [periplasm] | several | - | - | -
Glucuronate transport in via proton symport Prontosil Glucuronide, periplasmatic | H+ [periplasm] + Prontosil Glucuronide [periplasm] → H+ [cytosol] + Prontosil Glucuronide [cytosol] | several | - | - | -
beta-glucuronidase reaction product export Prontosil, periplasmatic | Prontosil [cytosol] → Prontosil [periplasm] | several | - | - | -
Prontosil diffusion extracellular to periplasm | Prontosil [extracellular space] ⇌ Prontosil [periplasm] | several | - | - | -
Propranolol Glucuronide diffusion extracellular to periplasm | Propranolol Glucuronide [extracellular space] ⇌ Propranolol Glucuronide [periplasm] | several | - | - | -
Glucuronate transport in via proton symport Propranolol Glucuronide, periplasmatic | H+ [periplasm] + Propranolol Glucuronide [periplasm] → H+ [cytosol] + Propranolol Glucuronide [cytosol] | several | - | - | -
beta-glucuronidase reaction product export Propranolol, periplasmatic | Propranolol [cytosol] → Propranolol [periplasm] | several | - | - | -
Propranolol diffusion extracellular to periplasm | Propranolol [extracellular space] ⇌ Propranolol [periplasm] | several | - | - | -
L-proline diffusion extracellular to periplasm | L-proline [extracellular space] ⇌ L-proline [periplasm] | several | - | - | -
Transport of Proline via Pat4, periplasmatic | L-proline [periplasm] ⇌ L-proline [cytosol] | several | - | - | -
L-proline transport via ABC system, periplasmatic | ATP [cytosol] + H2O [cytosol] + L-proline [periplasm] → ADP [cytosol] + H+ [cytosol] + phosphate [cytosol] + L-proline [cytosol] | several | - | - | -
L proline transport in via proton symport, periplasmatic | H+ [periplasm] + L-proline [periplasm] → H+ [cytosol] + L-proline [cytosol] | several | - | - | -
Na+/Proline-L Symporter, periplasmatic | Sodium [periplasm] + L-proline [periplasm] → Sodium [cytosol] + L-proline [cytosol] | several | - | - | -
Paroxetine Mii Glucuronide diffusion extracellular to periplasm | Paroxetine Mii Glucuronide [extracellular space] ⇌ Paroxetine Mii Glucuronide [periplasm] | several | - | - | -
Glucuronate transport in via proton symport Paroxetine Mii Glucuronide, periplasmatic | H+ [periplasm] + Paroxetine Mii Glucuronide [periplasm] → H+ [cytosol] + Paroxetine Mii Glucuronide [cytosol] | several | - | - | -
beta-glucuronidase reaction product export Paroxetine Mii, periplasmatic | Paroxetine Mii [cytosol] → Paroxetine Mii [periplasm] | several | - | - | -
Paroxetine Mii diffusion extracellular to periplasm | Paroxetine Mii [extracellular space] ⇌ Paroxetine Mii [periplasm] | several | - | - | -
Paroxetine Mi Glucuronide diffusion extracellular to periplasm | Paroxetine Mi Glucuronide [extracellular space] ⇌ Paroxetine Mi Glucuronide [periplasm] | several | - | - | -
Glucuronate transport in via proton symport Paroxetine Mi Glucuronide, periplasmatic | H+ [periplasm] + Paroxetine Mi Glucuronide [periplasm] → H+ [cytosol] + Paroxetine Mi Glucuronide [cytosol] | several | - | - | -
beta-glucuronidase reaction product export Paroxetine Mi, periplasmatic | Paroxetine Mi [cytosol] → Paroxetine Mi [periplasm] | several | - | - | -
Paroxetine Mi diffusion extracellular to periplasm | Paroxetine Mi [extracellular space] ⇌ Paroxetine Mi [periplasm] | several | - | - | -
pitavastatin-glucuronide diffusion extracellular to periplasm | pitavastatin-glucuronide [extracellular space] ⇌ pitavastatin-glucuronide [periplasm] | several | - | - | -
Glucuronate transport in via proton symport pitavastatin-glucuronide, periplasmatic | H+ [periplasm] + pitavastatin-glucuronide [periplasm] → H+ [cytosol] + pitavastatin-glucuronide [cytosol] | several | - | - | -
beta-glucuronidase reaction product export pitavastatin, periplasmatic | pitavastatin [cytosol] → pitavastatin [periplasm] | several | - | - | -
pitavastatin diffusion extracellular to periplasm | pitavastatin [extracellular space] ⇌ pitavastatin [periplasm] | several | - | - | -
pravastatin glucuronide diffusion extracellular to periplasm | pravastatin glucuronide [extracellular space] ⇌ pravastatin glucuronide [periplasm] | several | - | - | -
Glucuronate transport in via proton symport pravastatin glucuronide, periplasmatic | H+ [periplasm] + pravastatin glucuronide [periplasm] → H+ [cytosol] + pravastatin glucuronide [cytosol] | several | - | - | -
beta-glucuronidase reaction product export pravastatin, periplasmatic | pravastatin [cytosol] → pravastatin [periplasm] | several | - | - | -
pravastatin diffusion extracellular to periplasm | pravastatin [extracellular space] ⇌ pravastatin [periplasm] | several | - | - | -
Pyridoxamine diffusion extracellular to periplasm | Pyridoxamine [extracellular space] ⇌ Pyridoxamine [periplasm] | several | - | - | -
Pyridoxamine transport via ECF transporter, periplasmatic | ATP [cytosol] + H2O [cytosol] + Pyridoxamine [periplasm] → ADP [cytosol] + H+ [cytosol] + phosphate [cytosol] + Pyridoxamine [cytosol] | several | - | - | -
Pyridoxine diffusion extracellular to periplasm | Pyridoxine [extracellular space] ⇌ Pyridoxine [periplasm] | several | - | - | -
Pyridoxine transport via ECF transporter, periplasmatic | ATP [cytosol] + H2O [cytosol] + Pyridoxine [periplasm] → ADP [cytosol] + H+ [cytosol] + phosphate [cytosol] + Pyridoxine [cytosol] | several | - | - | -
Pyridoxal diffusion extracellular to periplasm | Pyridoxal [extracellular space] ⇌ Pyridoxal [periplasm] | several | - | - | -
Pyridoxal transport via ECF transporter, periplasmatic | ATP [cytosol] + H2O [cytosol] + Pyridoxal [periplasm] → ADP [cytosol] + H+ [cytosol] + phosphate [cytosol] + Pyridoxal [cytosol] | several | - | - | -
Lactam N-Glucuronide Of R406 diffusion extracellular to periplasm | Lactam N-Glucuronide Of R406 [extracellular space] ⇌ Lactam N-Glucuronide Of R406 [periplasm] | several | - | - | -
Glucuronate transport in via proton symport Lactam N-Glucuronide Of R406, periplasmatic | H+ [periplasm] + Lactam N-Glucuronide Of R406 [periplasm] → H+ [cytosol] + Lactam N-Glucuronide Of R406 [cytosol] | several | - | - | -
beta-glucuronidase reaction product export R406, periplasmatic | R406 [cytosol] → R406 [periplasm] | several | - | - | -
R406 diffusion extracellular to periplasm | R406 [extracellular space] ⇌ R406 [periplasm] | several | - | - | -
Glucuronide R529 diffusion extracellular to periplasm | Glucuronide R529 [extracellular space] ⇌ Glucuronide R529 [periplasm] | several | - | - | -
Glucuronate transport in via proton symport Glucuronide R529, periplasmatic | H+ [periplasm] + Glucuronide R529 [periplasm] → H+ [cytosol] + Glucuronide R529 [cytosol] | several | - | - | -
beta-glucuronidase reaction product export R529, periplasmatic | R529 [cytosol] → R529 [periplasm] | several | - | - | -
R529 diffusion extracellular to periplasm | R529 [extracellular space] ⇌ R529 [periplasm] | several | - | - | -
R788 (Fostamatinib) diffusion extracellular to periplasm | R788 (Fostamatinib) [extracellular space] ⇌ R788 (Fostamatinib) [periplasm] | several | - | - | -
regorafenib-N-?î?Ö-glucuronide diffusion extracellular to periplasm | regorafenib-N-ß-glucuronide [extracellular space] ⇌ regorafenib-N-ß-glucuronide [periplasm] | several | - | - | -
Glucuronate transport in via proton symport regorafenib-glucuronide, periplasmatic | H+ [periplasm] + regorafenib-N-ß-glucuronide [periplasm] → H+ [cytosol] + regorafenib-N-ß-glucuronide [cytosol] | several | - | - | -
beta-glucuronidase reaction product export regorafenib, periplasmatic | Regorafenib [cytosol] → Regorafenib [periplasm] | several | - | - | -
Regorafenib diffusion extracellular to periplasm | Regorafenib [extracellular space] ⇌ Regorafenib [periplasm] | several | - | - | -
Repaglinide Acyl-Beta-D-Glucuronide diffusion extracellular to periplasm | Repaglinide Acyl-Beta-D-Glucuronide [extracellular space] ⇌ Repaglinide Acyl-Beta-D-Glucuronide [periplasm] | several | - | - | -
Glucuronate transport in via proton symport Repaglinide Acyl-Beta-D-Glucuronide, periplasmatic | H+ [periplasm] + Repaglinide Acyl-Beta-D-Glucuronide [periplasm] → H+ [cytosol] + Repaglinide Acyl-Beta-D-Glucuronide [cytosol] | several | - | - | -
beta-glucuronidase reaction product export Repaglinide, periplasmatic | Repaglinide [cytosol] → Repaglinide [periplasm] | several | - | - | -
Repaglinide diffusion extracellular to periplasm | Repaglinide [extracellular space] ⇌ Repaglinide [periplasm] | several | - | - | -
Riboflavin diffusion extracellular to periplasm | Riboflavin [extracellular space] ⇌ Riboflavin [periplasm] | several | - | - | -
riboflavin transport in via proton symport reversible, periplasmatic | H+ [periplasm] + Riboflavin [periplasm] ⇌ H+ [cytosol] + Riboflavin [cytosol] | several | - | - | -
D-ribose diffusion extracellular to periplasm | D-ribose [extracellular space] ⇌ D-ribose [periplasm] | several | - | - | -
D-ribose transport via ABC system, periplasmatic | ATP [cytosol] + H2O [cytosol] + D-ribose [periplasm] → ADP [cytosol] + H+ [cytosol] + phosphate [cytosol] + D-ribose [cytosol] | several | 3.6.3.17 | - | -
D-ribose transport out via ABC system, periplasmatic | ATP [cytosol] + H2O [cytosol] + D-ribose [cytosol] → ADP [cytosol] + H+ [cytosol] + phosphate [cytosol] + D-ribose [periplasm] | several | - | - | -
L-Rhamnose diffusion extracellular to periplasm | L-Rhamnose [extracellular space] ⇌ L-Rhamnose [periplasm] | several | - | - | -
L-rhamnose transport via proton symport, periplasmatic | H+ [periplasm] + L-Rhamnose [periplasm] ⇌ H+ [cytosol] + L-Rhamnose [cytosol] | several | - | - | -
SKF 104557 Carbamyl Glucuronide diffusion extracellular to periplasm | SKF 104557 Carbamyl Glucuronide [extracellular space] ⇌ SKF 104557 Carbamyl Glucuronide [periplasm] | several | - | - | -
Glucuronate transport in via proton symport SKF 104557 Carbamyl Glucuronide, periplasmatic | H+ [periplasm] + SKF 104557 Carbamyl Glucuronide [periplasm] → H+ [cytosol] + SKF 104557 Carbamyl Glucuronide [cytosol] | several | - | - | -
beta-glucuronidase reaction product export SKF 104557  (N-Despropyl Ropinirole), periplasmatic | SKF 104557 (N-Despropyl Ropinirole) [cytosol] → SKF 104557 (N-Despropyl Ropinirole) [periplasm] | several | - | - | -
SKF 104557  (N-Despropyl Ropinirole) diffusion extracellular to periplasm | SKF 104557 (N-Despropyl Ropinirole) [extracellular space] ⇌ SKF 104557 (N-Despropyl Ropinirole) [periplasm] | several | - | - | -
SKF 96990 Glucuronide diffusion extracellular to periplasm | SKF 96990 Glucuronide [extracellular space] ⇌ SKF 96990 Glucuronide [periplasm] | several | - | - | -
Glucuronate transport in via proton symport SKF 96990 Glucuronide, periplasmatic | H+ [periplasm] + SKF 96990 Glucuronide [periplasm] → H+ [cytosol] + SKF 96990 Glucuronide [cytosol] | several | - | - | -
beta-glucuronidase reaction product export SKF 96990, periplasmatic | SKF 96990 [cytosol] → SKF 96990 [periplasm] | several | - | - | -
SKF 96990 diffusion extracellular to periplasm | SKF 96990 [extracellular space] ⇌ SKF 96990 [periplasm] | several | - | - | -
SKF 89124 Glucuronide diffusion extracellular to periplasm | SKF 89124 Glucuronide [extracellular space] ⇌ SKF 89124 Glucuronide [periplasm] | several | - | - | -
Glucuronate transport in via proton symport SKF 89124 Glucuronide, periplasmatic | H+ [periplasm] + SKF 89124 Glucuronide [periplasm] → H+ [cytosol] + SKF 89124 Glucuronide [cytosol] | several | - | - | -
beta-glucuronidase reaction product export Hydroxy Ropinirole, periplasmatic | Hydroxy Ropinirole [cytosol] → Hydroxy Ropinirole [periplasm] | several | - | - | -
Hydroxy Ropinirole diffusion extracellular to periplasm | Hydroxy Ropinirole [extracellular space] ⇌ Hydroxy Ropinirole [periplasm] | several | - | - | -
rosuvastatin-glucuronide diffusion extracellular to periplasm | rosuvastatin-glucuronide [extracellular space] ⇌ rosuvastatin-glucuronide [periplasm] | several | - | - | -
Glucuronate transport in via proton symport rosuvastatin-glucuronide, periplasmatic | H+ [periplasm] + rosuvastatin-glucuronide [periplasm] → H+ [cytosol] + rosuvastatin-glucuronide [cytosol] | several | - | - | -
beta-glucuronidase reaction product export rosuvastatin, periplasmatic | rosuvastatin [cytosol] → rosuvastatin [periplasm] | several | - | - | -
rosuvastatin diffusion extracellular to periplasm | rosuvastatin [extracellular space] ⇌ rosuvastatin [periplasm] | several | - | - | -
R-6-Hydroxywarfarin Glucuronate diffusion extracellular to periplasm | R-6-Hydroxywarfarin Glucuronate [extracellular space] ⇌ R-6-Hydroxywarfarin Glucuronate [periplasm] | several | - | - | -
Glucuronate transport in via proton symport R-6-Hydroxywarfarin Glucuronate, periplasmatic | R-6-Hydroxywarfarin Glucuronate [periplasm] + H+ [periplasm] → R-6-Hydroxywarfarin Glucuronate [cytosol] + H+ [cytosol] | several | - | - | -
beta-glucuronidase reaction product export R-6-Hydroxywarfarin, periplasmatic | R-6-Hydroxywarfarin [cytosol] → R-6-Hydroxywarfarin [periplasm] | several | - | - | -
R-6-Hydroxywarfarin diffusion extracellular to periplasm | R-6-Hydroxywarfarin [extracellular space] ⇌ R-6-Hydroxywarfarin [periplasm] | several | - | - | -
R-7-Hydroxy Warfarin Glucuronate diffusion extracellular to periplasm | R-7-Hydroxy Warfarin Glucuronate [extracellular space] ⇌ R-7-Hydroxy Warfarin Glucuronate [periplasm] | several | - | - | -
Glucuronate transport in via proton symport R-7-Hydroxy Warfarin Glucuronate, periplasmatic | R-7-Hydroxy Warfarin Glucuronate [periplasm] + H+ [periplasm] → R-7-Hydroxy Warfarin Glucuronate [cytosol] + H+ [cytosol] | several | - | - | -
beta-glucuronidase reaction product export R-7-Hydroxywarfarin, periplasmatic | R-7-Hydroxywarfarin [cytosol] → R-7-Hydroxywarfarin [periplasm] | several | - | - | -
R-7-Hydroxywarfarin diffusion extracellular to periplasm | R-7-Hydroxywarfarin [extracellular space] ⇌ R-7-Hydroxywarfarin [periplasm] | several | - | - | -
R-8-Hydroxywarfarin Glucuronate diffusion extracellular to periplasm | R-8-Hydroxywarfarin Glucuronate [extracellular space] ⇌ R-8-Hydroxywarfarin Glucuronate [periplasm] | several | - | - | -
Glucuronate transport in via proton symport R-8-Hydroxywarfarin Glucuronate, periplasmatic | R-8-Hydroxywarfarin Glucuronate [periplasm] + H+ [periplasm] → R-8-Hydroxywarfarin Glucuronate [cytosol] + H+ [cytosol] | several | - | - | -
beta-glucuronidase reaction product export R-8-Hydroxywarfarin, periplasmatic | R-8-Hydroxywarfarin [cytosol] → R-8-Hydroxywarfarin [periplasm] | several | - | - | -
R-8-Hydroxywarfarin diffusion extracellular to periplasm | R-8-Hydroxywarfarin [extracellular space] ⇌ R-8-Hydroxywarfarin [periplasm] | several | - | - | -
Salicin diffusion extracellular to periplasm | Salicin [extracellular space] ⇌ Salicin [periplasm] | several | - | - | -
salicin transport via PEP:Pyr PTS, periplasmatic | Phosphoenolpyruvate [cytosol] + Salicin [periplasm] → Pyruvate [cytosol] + Salicin 6-phosphate [cytosol] | several | - | - | -
D-glucitol diffusion extracellular to periplasm | D-glucitol [extracellular space] ⇌ D-glucitol [periplasm] | several | - | - | -
D sorbitol transport via PEPPyr PTS, periplasmatic | Phosphoenolpyruvate [cytosol] + D-glucitol [periplasm] → Pyruvate [cytosol] + D-Sorbitol 6-phosphate [cytosol] | several | - | - | -
beta-glucuronidase reaction product export Sb-611855 (Intermediate Of M3), periplasmatic | Sb-611855 (Intermediate Of M3) [cytosol] → Sb-611855 (Intermediate Of M3) [periplasm] | several | - | - | -
Sb-611855 (Intermediate Of M3) diffusion extracellular to periplasm | Sb-611855 (Intermediate Of M3) [extracellular space] ⇌ Sb-611855 (Intermediate Of M3) [periplasm] | several | - | - | -
beta-glucuronidase reaction product export Sb_Y (Intermediate Of M4), periplasmatic | Sb_Y (Intermediate Of M4) [cytosol] → Sb_Y (Intermediate Of M4) [periplasm] | several | - | - | -
Sb_Y (Intermediate Of M4) diffusion extracellular to periplasm | Sb_Y (Intermediate Of M4) [extracellular space] ⇌ Sb_Y (Intermediate Of M4) [periplasm] | several | - | - | -
SCH 488128 diffusion extracellular to periplasm | SCH 488128 [extracellular space] ⇌ SCH 488128 [periplasm] | several | - | - | -
Glucuronate transport in via proton symport SCH 488128, periplasmatic | H+ [periplasm] + SCH 488128 [periplasm] → H+ [cytosol] + SCH 488128 [cytosol] | several | - | - | -
SCH 57871 Glucuronide diffusion extracellular to periplasm | SCH 57871 Glucuronide [extracellular space] ⇌ SCH 57871 Glucuronide [periplasm] | several | - | - | -
Glucuronate transport in via proton symport SCH 57871 Glucuronide, periplasmatic | H+ [periplasm] + SCH 57871 Glucuronide [periplasm] → H+ [cytosol] + SCH 57871 Glucuronide [cytosol] | several | - | - | -
beta-glucuronidase reaction product export SCH 57871, periplasmatic | SCH 57871 [cytosol] → SCH 57871 [periplasm] | several | - | - | -
SCH 57871 diffusion extracellular to periplasm | SCH 57871 [extracellular space] ⇌ SCH 57871 [periplasm] | several | - | - | -
selenite diffusion extracellular to periplasm | selenite [extracellular space] ⇌ selenite [periplasm] | several | - | - | -

Subsystem: Transport, periplasmatic